Tyrosine metabolism in Escherichia coli 99 0816
Subsystem of AGORA2 Escherichia coli 99 0816, a genome-scale metabolic model of Escherichia coli 99 0816, version 2.01. It holds 9 reactions and 15 genes.

- 3,4-Dihydroxymandelaldehyde + H+ + NADH <-> 3,4-Dihydroxyphenylethyleneglycol + NAD+ in the cytosol. 3, 4-Dihydroxyphenylethyleneglycol:NAD+ Oxidoreductase (EC 1.1.1.1), encoded by BC70_RS15325 or BC70_RS16375 or BC70_RS00810 or BC70_RS04390 or BC70_RS21825.
- 2,5-dihydroxybenzoate + O2 <-> H+ + Maleylpyruvate in the cytosol. Gentisate:oxygen 1,2-oxidoreductase (decyclizing), encoded by WP_000131688.1 or BC70_RS11140.
- Maleylpyruvate <-> 3-Fumarylpyruvate in the cytosol. 3-Maleylpyruvate cis-trans-isomerase, encoded by WP_000861334.1.
- L-Arogenate + NAD+ <-> CO2 + NADH + L-tyrosine in the cytosol. Arogenate dehydrogenase (NAD+) (EC 1.3.1.43), encoded by 1005430.3.3284_10_23.peg.
- S-Adenosyl-L-methionine + NADPH + L-tyrosine <-> 5-Deoxyadenosine + H+ + Iminoglycine + L-methionine + NADP+ + p-Cresol in the cytosol. 2-iminoacetate synthase, encoded by 1005430.3.4711.peg.
- 2-Oxoglutarate + L-tyrosine <-> 3-(4-hydroxyphenyl)pyruvate + L-glutamate in the cytosol. Tyrosine Transaminase (EC 2.6.1.1, 2.6.1.5, 2.6.1.57, 2.6.1.9), encoded by 1005430.3.2568_20.peg or 1005430.3.2711_21.peg or 1005430.3.4798_16.peg.
- 2 3-(4-hydroxyphenyl)pyruvate + O2 -> 2 4-hydroxyphenylacetate + 2 CO2 in the cytosol. 4-Hydroxyphenylpyruvate:oxygen oxidoreductase (decarboxylating), encoded by WP_000815358.1.
- NAD+ + Prephenate -> 3-(4-hydroxyphenyl)pyruvate + CO2 + NADH in the cytosol. prephenate dehydrogenase (EC 1.3.1.12), encoded by 1005430.3.3284_10_23.peg.
- NADP+ + Prephenate -> 3-(4-hydroxyphenyl)pyruvate + CO2 + NADPH in the cytosol. PrephenateNADP+ oxidoreductase(decarboxylating) (EC 1.3.1.13), encoded by BC70_RS08770.